Organism: Homo sapiens
Category: Metabolic

Description:
A triglyceride (TG, triacylglycerol, TAG, or triacylglyceride) is an ester derived from glycerol and three fatty acids. Triglycerides are the main constituents of body fat in humans and other animals, as well as vegetable fat. They are also present in the blood to enable the bidirectional transference of adipose fat and blood glucose from the liver, and are a major component of human skin oils. (Wikipedia) De novo biosynthesis of triglycerides is also known as the phosphatidic acid pathway, and it is mainly associated with the liver and adipose tissue. All membrane-localized enzymes are coloured dark green in the image. First, dihydroxyacetone phosphate (or glycerone phosphate) from glycolysis is used by the cytosolic enzyme glycerol-3-phosphate dehydrogenase [NAD(+)] to synthesize sn-glycerol 3-phosphate. Second, the mitochondrial outer membrane enzyme glycerol-3-phosphate acyltransferase esterifies an acyl-group to the sn-1 position of sn-glycerol 3-phosphate to form 1-acyl-sn-glycerol 3-phosphate (lysophosphatidic acid or LPA). The next three steps are localized to the endoplasmic reticulum membrane. The enzyme 1-acyl-sn-glycerol-3-phosphate acyltransferase converts LPA into phosphatidic acid (1,2-diacyl-sn-glycerol 3-phosphate) by esterifying an acyl-group to the sn-2 position of the glycerol backbone. Next, magnesium-dependent phosphatidate phosphatase catalyzes the conversion of phosphatidic acid into diacylglycerol. Last, the enzyme diacylglycerol O-acyltransferase synthesizes triacylglycerol from diacylglycerol and a fatty acyl-CoA.

Reactions and transport:
1. NADH + Dihydroxyacetone phosphate + Hydrogen Ion => NAD + Glycerol 3-phosphate; enzyme: Glycerol-3-phosphate dehydrogenase [NAD(+)], cytoplasmic (GPD1)
2. Myristoleoyl-CoA + Glycerol 3-phosphate => Coenzyme A + LPA(14:1(9Z)/0:0); enzyme: Glycerol-3-phosphate acyltransferase 1, mitochondrial (GPAM)
3. Nervonoyl-CoA + LPA(14:1(9Z)/0:0) => Coenzyme A + PA(14:1(9Z)/24:1(15Z)); enzyme: 1-acyl-sn-glycerol-3-phosphate acyltransferase alpha (AGPAT1)
4. Water + PA(14:1(9Z)/24:1(15Z)) => DG(14:1(9Z)/24:1(15Z)/0:0) + Phosphate; enzyme: Phosphatidate phosphatase LPIN1 (LPIN1)
5. DG(14:1(9Z)/24:1(15Z)/0:0) + Adrenoyl-CoA => Coenzyme A + TG(14:1(9Z)/24:1(15Z)/22:4(7Z,10Z,13Z,16Z)); enzyme: Diacylglycerol O-acyltransferase 1 (DGAT1)

Linked pathways:
Glycolysis via Dihydroxyacetone phosphate

Proteins:
Glycerol-3-phosphate acyltransferase 1, mitochondrial (GPAM, Q9HCL2); Glycerol-3-phosphate dehydrogenase [NAD(+)], cytoplasmic (GPD1, P21695); 1-acyl-sn-glycerol-3-phosphate acyltransferase alpha (AGPAT1, Q99943); Diacylglycerol O-acyltransferase 1 (DGAT1, O75907); Phosphatidate phosphatase LPIN1 (LPIN1, Q14693)

Metabolites:
Adrenoyl-CoA; Coenzyme A; DG(14:1(9Z)/24:1(15Z)/0:0); Dihydroxyacetone phosphate; Glycerol 3-phosphate; Hydrogen Ion; LPA(14:1(9Z)/0:0); Myristoleoyl-CoA; NAD; NADH; Nervonoyl-CoA; PA(14:1(9Z)/24:1(15Z)); Phosphate; TG(14:1(9Z)/24:1(15Z)/22:4(7Z,10Z,13Z,16Z)); Water

References:
PMID 18238778, PMID 21873652, PMID 16214399, PMID 8944226, PMID 24549054, PMID 7772607, PMID 14702039, PMID 17974005

Pathway: De Novo Triacylglycerol Biosynthesis TG(14:1(9Z)/24:1(15Z)/22:4(7Z,10Z,13Z,16Z)) (SMP0020931, PW021806)